Path2Models BMID000000140269: Other types of O-glycan biosynthesis
Organism: Pongo abelii
13 reactions and 20 genes.
The model assigns no subsystems; reactions are grouped by the KEGG pathway of their KEGG reaction, so a group may be only a fragment of its pathway. Arrows are two-way because the pipeline did not curate directions.

1. UDPglucose:5-(D-galactosyloxy)-L-lysine-procollagen D-glucosyltransferase, EC 2.4.1.66
   UDP + 1,2-D-Glucosyl-5-D-(galactosyloxy)-L-lysine-procollagen <-> procollagen 5-(D-galactosyloxy)-L-lysine + UDP-D-glucose(2-)  (intracellular)
   Genes: PLOD3

2. UDPgalactose:procollagen-5-hydroxy-L-lysine D-galactosyltransferase, EC 2.4.1.50
   H(+) + UDP + procollagen 5-(D-galactosyloxy)-L-lysine <-> UDP-alpha-D-galactose + a [procollagen]-5-hydroxy-L-lysine  (intracellular)
   Genes: PLOD3 or COLGALT1

3. MNXR61089_i, EC 2.4.1.-
   UDP + MNXM7897 <-> UDP-alpha-D-galactose + MNXM9275  (intracellular)
   Genes: B4GALT3 or B4GALT2 or B4GALT1

4. UDP-D-GlcNAc:O-L-fucosylpeptide 3-beta-N-acetyl-D-glucosaminyltransferase, EC 2.4.1.222
   UDP + MNXM9275 <-> UDP-N-acetyl-alpha-D-glucosamine(2-) + MNXM7901  (intracellular)
   Genes: MFNG or RFNG or LFNG

5. MNXR61099_i, EC 2.4.1.-
   UDP-D-glucose(2-) + MNXM7901 <-> MNXM13367 + UDP  (intracellular)
   Genes: B3GLCT

6. GDP-beta-L-fucose:polypeptide O-alpha-L-fucosyltransferase, EC 2.4.1.221
   GDP-beta-L-fucose(2-) + Protein serine <-> GDP(2-) + MNXM7901  (intracellular)
   Genes: POFUT1 or POFUT2

7. MNXR61094_i, EC 2.4.1.-
   UDP-N-acetyl-alpha-D-glucosamine(2-) + Protein serine <-> MNXM13377 + UDP  (intracellular)
   Genes: OGT

8. MNXR60457_i, EC 2.4.1.-
   UDP + MNXM9317 <-> UDP-N-acetyl-alpha-D-glucosamine(2-) + MNXM7893  (intracellular)
   Genes: POMGNT1

9. MNXR48822_i, EC 2.4.1.109
   Dolichyl phosphate D-mannose + Protein serine <-> MNXM7893 + Dolichyl phosphate  (intracellular)
   Genes: POMT2

10. MNXR61098_i, EC 2.4.1.-
   UDP + MNXM9307 <-> UDP-D-glucose(2-) + Protein serine  (intracellular)
   Genes: POGLUT1

11. CMP-N-acetylneuraminate:beta-D-galactosyl-(1->4)-N-acetyl-D-glucosaminyl-glycoprotein alpha-(2->3)-N-acetylneuraminyltransferase, EC 2.4.99.6
   CMP-N-acetyl-beta-neuraminate + MNXM7897 <-> MNXM13321 + CMP  (intracellular)
   Genes: ST6GAL1 or ST3GAL3 or ST6GAL2 or ST3GAL3

12. CMP-N-acetylneuraminate:beta-D-galactosyl-(1->4)-N-acetyl-beta-D-glucosamine alpha-(2->6)-N-acetylneuraminyltransferase, EC 2.4.99.1
   CMP-N-acetyl-beta-neuraminate + MNXM7897 <-> MNXM13330 + CMP  (intracellular)
   Genes: ST6GAL1 or ST3GAL3 or ST6GAL2 or ST3GAL3

13. MNXR61084_i, EC 2.4.2.-
   UDP-alpha-D-xylose + MNXM9307 <-> MNXM13349 + UDP  (intracellular)
   Genes: GXYLT1 or GXYLT2

Genes: PLOD3, COLGALT1, B3GLCT, ST6GAL1, ST3GAL3, ST6GAL2, MFNG, RFNG, LFNG, B4GALT3, B4GALT2, B4GALT1, POFUT1, POFUT2, POGLUT1, GXYLT1, GXYLT2, OGT, POMT2, POMGNT1